One subsystem of KBase model GCF_000807275.1, a genome-scale metabolic model of Frischella perrara: 11 reactions and 8 genes.
The model file names no subsystems; reactions are grouped by the subsystem or pathway that their identifiers have in BiGG, VMH, KEGG or MetaCyc, so a group may be only a fragment of its pathway.

reaction | equation | compartment | EC | gene rule | PMID
[Acyl-carrier-protein] 4'-pantetheine-phosphohydrolase | H2O + ACP <=> 2 H+ + Phosphopantetheine + apo-ACP | cytosol | 3.1.4.14 | FPB0191_RS06320 | -
ATP:pantetheine-4'-phosphate adenylyltransferase | ATP + Phosphopantetheine <=> PPi + Dephospho-CoA | cytosol | 2.7.7.3 | FPB0191_RS11370 | -
ATP:dephospho-CoA 3'-phosphotransferase | ATP + Dephospho-CoA => ADP + CoA + H+ | cytosol | 2.7.1.24 | FPB0191_RS02375 | -
ATP:pantothenate 4'-phosphotransferase | ATP + PAN <=> ADP + H+ + 4-phosphopantothenate | cytosol | 2.7.1.33 | FPB0191_RS08365 | -
(R)-4'-Phosphopantothenate:L-cysteine ligase | CTP + L-Cysteine + 4-phosphopantothenate => PPi + CMP + 2 H+ + (R)-4'-Phosphopantothenoyl-L-cysteine | cytosol | 6.3.2.5 | FPB0191_RS11240 | -
N-[(R)-4'-Phosphopantothenoyl]-L-cysteine carboxy-lyase | H+ + (R)-4'-Phosphopantothenoyl-L-cysteine => CO2 + Phosphopantetheine | cytosol | 4.1.1.36 | FPB0191_RS11240 | -
(R)-4'-Phosphopantothenate:L-cysteine ligase | ATP + L-Cysteine + 4-phosphopantothenate => PPi + AMP + 2 H+ + (R)-4'-Phosphopantothenoyl-L-cysteine | cytosol | 6.3.2.5, 6.3.2.51 | FPB0191_RS11240 | -
(R)-Pantoate:NADP+ 2-oxidoreductase | NADP + Pantoate <=> NADPH + H+ + 2-Dehydropantoate | cytosol | 1.1.1.169 | FPB0191_RS06810 | -
5,10-Methylenetetrahydrofolate:3-methyl-2-oxobutanoate hydroxymethyltransferase | H2O + 3-Methyl-2-oxobutanoate + 5-10-Methylenetetrahydrofolate <=> Tetrahydrofolate + 2-Dehydropantoate | cytosol | 2.1.2.11 | FPB0191_RS08995 | -
2,3-Dihydroxy-3-methylbutanoate:NADP+ oxidoreductase (isomerizing) | NADPH + H+ + ALCTT <=> NADP + 2,3-Dihydroxy-isovalerate | cytosol | 1.1.1.86 | FPB0191_RS06810 | -
2,3-Dihydroxy-3-methylbutanoate hydro-lyase | 2,3-Dihydroxy-isovalerate => H2O + 3-Methyl-2-oxobutanoate | cytosol | 4.2.1.9 | FPB0191_RS08395 | -

Subsystem: Pantothenate and CoA biosynthesis